A KEGG organism pathway
Organism: Mycobacterium canettii CIPT 140060008 (Prokaryotes > Bacteria > Actinomycetota > Mycobacterium)
Projected from a reference pathway through KEGG orthologs, so not all of it need apply to this organism.

## Interactions and regulation (reference wiring, genes placed by orthology)
- BN44_11470 [MMAB] activates Cob(II)alamin by binding.
- Cobamide coenzyme activates mutA/mutB.
- Cobamide coenzyme binds BN44_20054 [MMAA].
- BN44_20054 [MMAA] binds mutA/mutB.

## Genes
- BN44_11470: Conserved protein of unknown function [K00798; EC 2.5.1.17]
- BN44_20054: Putative arginine/ornithine transport system ATPase [K07588; EC 3.6.5.-]
- mutA (BN44_20050): Methylmalonyl-CoA mutase small subunit MutA (MCM) [K01847; EC 5.4.99.2]
- mutB (BN44_20051): Putative methylmalonyl-CoA mutase large subunit MutB (mcm) [K01847; EC 5.4.99.2]
- metH (BN44_50051): Putative 5-methyltetrahydrofolate--homocystein methyltransferase MetH (Methionine synthase, vitamin-B12 dependent isozyme) (MS) [K00548; EC 2.1.1.13]

The pathway described above: Cobalamin transport and metabolism - Mycobacterium canettii CIPT 140060008
KEGG pathway mcq04980
Class: Organismal Systems > Digestive system
